KBase model GCF_000512205.2: beta-Alanine metabolism
Organism: Sphingomonas sanxanigenens DSM 19645 = NX02
5 reactions and 20 genes.
The model file names no subsystems; reactions are grouped by the subsystem or pathway that their identifiers have in BiGG, VMH, KEGG or MetaCyc, so a group may be only a fragment of its pathway.

reaction | equation | compartment | EC | gene rule | PMID
rxn00501_c0: 3-Oxopropanoate:NAD+ oxidoreductase (decarboxylating, CoA-acetylating) | NAD + CoA + 3-Oxopropanoate <=> NADH + CO2 + Acetyl-CoA | cytosol | 1.2.1.18, 1.2.1.27 | NX02_RS05885 | -
rxn02181_c0: 3-Hydroxypropionyl-CoA hydro-lyase | 3-Hydroxypropanoyl-CoA <=> H2O + Acrylyl-CoA | cytosol | 4.2.1.116, 4.2.1.17 | NX02_RS18360 and NX02_RS16390 and NX02_RS05995 and NX02_RS02795 and NX02_RS11960 and NX02_RS16190 and NX02_RS08305 and NX02_RS06015 and NX02_RS10140 | -
rxn00656_c0: L-Alanine:3-oxopropanoate aminotransferase | L-Alanine + 3-Oxopropanoate => Pyruvate + beta-Alanine | cytosol | 2.6.1.18 | - | -
rxn00653_c0: 3-aminopropanal:NAD+ oxidoreductase | NADH + 2 H+ + beta-Alanine <=> H2O + NAD + 3-Aminopropanal | cytosol | 1.2.1.-, 1.2.1.19, 1.2.1.3 | NX02_RS29530 and NX02_RS02325 and NX02_RS21745 and NX02_RS11550 and NX02_RS20170 and NX02_RS10725 and NX02_RS13080 and NX02_RS09075 and NX02_RS05650 | -
rxn01791_c0: (R)-Pantoate:beta-alanine ligase (AMP-forming) | ATP + beta-Alanine + Pantoate => PPi + AMP + 2 H+ + PAN | cytosol | 6.3.2.1 | NX02_RS22245 | -

Genes: NX02_RS05885, NX02_RS18360, NX02_RS16390, NX02_RS05995, NX02_RS02795, NX02_RS11960, NX02_RS16190, NX02_RS08305, NX02_RS06015, NX02_RS10140, NX02_RS29530, NX02_RS02325, NX02_RS21745, NX02_RS11550, NX02_RS20170, NX02_RS10725, NX02_RS13080, NX02_RS09075, NX02_RS05650, NX02_RS22245